Reactions with no subsystem in an organism or community that the file does not name (part 47 of 174)
Subsystem of irreversible_cochliobolus_maize_leaf_community (niazchebuet/mazie_CH), a genome-scale metabolic model of an organism or community that the file does not name. It holds 3767 reactions and 3447 genes.

1210. (fwd) (MR00161[c]_FWD)
   Amino-Acids-20 + (5-L-Glutamyl)-Peptide -> 5-L-Glutamyl-L-Amino-Acid + Peptides  (cytosol)
   Genes: GRMZM2G353213 or GRMZM2G004957 or GRMZM2G353213 or GRMZM2G091419 or GRMZM2G353213 or GRMZM2G061156 or GRMZM2G353213 or GRMZM2G114394 or GRMZM2G353213 or GRMZM2G476049 or GRMZM2G353213 or GRMZM2G099452 or GRMZM2G353213 or GRMZM2G097043 or GRMZM2G353213 or GRMZM2G390489 or GRMZM2G353213 or GRMZM2G055585 or GRMZM2G353213 or GRMZM2G080825 or GRMZM2G353213 or AC198700.2_FGP004 or GRMZM2G353213 or GRMZM2G703211 or GRMZM2G353213 or GRMZM2G118063 or GRMZM2G353213 or GRMZM2G017856 or GRMZM2G353213 or GRMZM2G063478 or GRMZM2G353213 or GRMZM5G863550 or GRMZM2G353213 or GRMZM2G341698 or GRMZM2G353213 or GRMZM2G095115 or GRMZM2G353213 or GRMZM2G139600 or GRMZM2G353213 or GRMZM2G416622 or GRMZM2G353213 or GRMZM2G128333 or GRMZM2G353213 or GRMZM2G063672 or GRMZM2G353213 or GRMZM2G050003 or GRMZM2G353213 or GRMZM2G031724 or GRMZM2G353213 or GRMZM2G105682 or GRMZM2G353213 or GRMZM5G868168 or GRMZM2G353213 or GRMZM2G177142 or GRMZM2G353213 or GRMZM2G153666 or GRMZM2G353213 or GRMZM2G310758 or GRMZM2G353213 or GRMZM2G069016 or GRMZM2G353213 or GRMZM2G141461 or GRMZM2G353213 or GRMZM2G381739 or GRMZM2G353213 or GRMZM2G414621 or GRMZM2G353213 or ocl5a or GRMZM2G353213 or GRMZM2G151444 or GRMZM2G353213 or GRMZM2G022679 or GRMZM2G353213 or GRMZM2G152057 or GRMZM2G353213 or GRMZM2G064473 or GRMZM2G353213 or GRMZM5G848138 or GRMZM2G353213 or GRMZM2G065073 or GRMZM2G353213 or GRMZM2G169704 or GRMZM2G004957 or GRMZM2G091419 or GRMZM2G004957 or GRMZM2G061156 or GRMZM2G004957 or GRMZM2G114394 or GRMZM2G004957 or GRMZM2G476049 or GRMZM2G004957 or GRMZM2G099452 or GRMZM2G004957 or GRMZM2G097043 or GRMZM2G004957 or GRMZM2G390489 or GRMZM2G004957 or GRMZM2G055585 or GRMZM2G004957 or GRMZM2G080825 or GRMZM2G004957 or AC198700.2_FGP004 or GRMZM2G004957 or GRMZM2G703211 or GRMZM2G004957 or GRMZM2G118063 or GRMZM2G004957 or GRMZM2G017856 or GRMZM2G004957 or GRMZM2G063478 or GRMZM2G004957 or GRMZM5G863550 or GRMZM2G004957 or GRMZM2G341698 or GRMZM2G004957 or GRMZM2G095115 or GRMZM2G004957 or GRMZM2G139600 or GRMZM2G004957 or GRMZM2G416622 or GRMZM2G004957 or GRMZM2G128333 or GRMZM2G004957 or GRMZM2G063672 or GRMZM2G004957 or GRMZM2G050003 or GRMZM2G004957 or GRMZM2G031724 or GRMZM2G004957 or GRMZM2G105682 or GRMZM2G004957 or GRMZM5G868168 or GRMZM2G004957 or GRMZM2G177142 or GRMZM2G004957 or GRMZM2G153666 or GRMZM2G004957 or GRMZM2G310758 or GRMZM2G004957 or GRMZM2G069016 or GRMZM2G004957 or GRMZM2G141461 or GRMZM2G004957 or GRMZM2G381739 or GRMZM2G004957 or GRMZM2G414621 or GRMZM2G004957 or ocl5a or GRMZM2G004957 or GRMZM2G151444 or GRMZM2G004957 or GRMZM2G022679 or GRMZM2G004957 or GRMZM2G152057 or GRMZM2G004957 or GRMZM2G064473 or GRMZM2G004957 or GRMZM5G848138 or GRMZM2G004957 or GRMZM2G065073 or GRMZM2G004957 or GRMZM2G169704 or GRMZM2G091419 or GRMZM2G061156 or GRMZM2G091419 or GRMZM2G114394 or GRMZM2G091419 or GRMZM2G476049 or GRMZM2G091419 or GRMZM2G099452 or GRMZM2G091419 or GRMZM2G097043 or GRMZM2G091419 or GRMZM2G390489 or GRMZM2G091419 or GRMZM2G055585 or GRMZM2G091419 or GRMZM2G080825 or GRMZM2G091419 or AC198700.2_FGP004 or GRMZM2G091419 or GRMZM2G703211 or GRMZM2G091419 or GRMZM2G118063 or GRMZM2G091419 or GRMZM2G017856 or GRMZM2G091419 or GRMZM2G063478 or GRMZM2G091419 or GRMZM5G863550 or GRMZM2G091419 or GRMZM2G341698 or GRMZM2G091419 or GRMZM2G095115 or GRMZM2G091419 or GRMZM2G139600 or GRMZM2G091419 or GRMZM2G416622 or GRMZM2G091419 or GRMZM2G128333 or GRMZM2G091419 or GRMZM2G063672 or GRMZM2G091419 or GRMZM2G050003 or GRMZM2G091419 or GRMZM2G031724 or GRMZM2G091419 or GRMZM2G105682 or GRMZM2G091419 or GRMZM5G868168 or GRMZM2G091419 or GRMZM2G177142 or GRMZM2G091419 or GRMZM2G153666 or GRMZM2G091419 or GRMZM2G310758 or GRMZM2G091419 or GRMZM2G069016 or GRMZM2G091419 or GRMZM2G141461 or GRMZM2G091419 or GRMZM2G381739 or GRMZM2G091419 or GRMZM2G414621 or GRMZM2G091419 or ocl5a or GRMZM2G091419 or GRMZM2G151444 or GRMZM2G091419 or GRMZM2G022679 or GRMZM2G091419 or GRMZM2G152057 or GRMZM2G091419 or GRMZM2G064473 or GRMZM2G091419 or GRMZM5G848138 or GRMZM2G091419 or GRMZM2G065073 or GRMZM2G091419 or GRMZM2G169704 or GRMZM2G061156 or GRMZM2G114394 or GRMZM2G061156 or GRMZM2G476049 or GRMZM2G061156 or GRMZM2G099452 or GRMZM2G061156 or GRMZM2G097043 or GRMZM2G061156 or GRMZM2G390489 or GRMZM2G061156 or GRMZM2G055585 or GRMZM2G061156 or GRMZM2G080825 or GRMZM2G061156 or AC198700.2_FGP004 or GRMZM2G061156 or GRMZM2G703211 or GRMZM2G061156 or GRMZM2G118063 or GRMZM2G061156 or GRMZM2G017856 or GRMZM2G061156 or GRMZM2G063478 or GRMZM2G061156 or GRMZM5G863550 or GRMZM2G061156 or GRMZM2G341698 or GRMZM2G061156 or GRMZM2G095115 or GRMZM2G061156 or GRMZM2G139600 or GRMZM2G061156 or GRMZM2G416622 or GRMZM2G061156 or GRMZM2G128333 or GRMZM2G061156 or GRMZM2G063672 or GRMZM2G061156 or GRMZM2G050003 or GRMZM2G061156 or GRMZM2G031724 or GRMZM2G061156 or GRMZM2G105682 or GRMZM2G061156 or GRMZM5G868168 or GRMZM2G061156 or GRMZM2G177142 or GRMZM2G061156 or GRMZM2G153666 or GRMZM2G061156 or GRMZM2G310758 or GRMZM2G061156 or GRMZM2G069016 or GRMZM2G061156 or GRMZM2G141461 or GRMZM2G061156 or GRMZM2G381739 or GRMZM2G061156 or GRMZM2G414621 or GRMZM2G061156 or ocl5a or GRMZM2G061156 or GRMZM2G151444 or GRMZM2G061156 or GRMZM2G022679 or GRMZM2G061156 or GRMZM2G152057 or GRMZM2G061156 or GRMZM2G064473 or GRMZM2G061156 or GRMZM5G848138 or GRMZM2G061156 or GRMZM2G065073 or GRMZM2G061156 or GRMZM2G169704 or GRMZM2G114394 or GRMZM2G476049 or GRMZM2G114394 or GRMZM2G099452 or GRMZM2G114394 or GRMZM2G097043 or GRMZM2G114394 or GRMZM2G390489 or GRMZM2G114394 or GRMZM2G055585 or GRMZM2G114394 or GRMZM2G080825 or GRMZM2G114394 or AC198700.2_FGP004 or GRMZM2G114394 or GRMZM2G703211 or GRMZM2G114394 or GRMZM2G118063 or GRMZM2G114394 or GRMZM2G017856 or GRMZM2G114394 or GRMZM2G063478 or GRMZM2G114394 or GRMZM5G863550 or GRMZM2G114394 or GRMZM2G341698 or GRMZM2G114394 or GRMZM2G095115 or GRMZM2G114394 or GRMZM2G139600 or GRMZM2G114394 or GRMZM2G416622 or GRMZM2G114394 or GRMZM2G128333 or GRMZM2G114394 or GRMZM2G063672 or GRMZM2G114394 or GRMZM2G050003 or GRMZM2G114394 or GRMZM2G031724 or GRMZM2G114394 or GRMZM2G105682 or GRMZM2G114394 or GRMZM5G868168 or GRMZM2G114394 or GRMZM2G177142 or GRMZM2G114394 or GRMZM2G153666 or GRMZM2G114394 or GRMZM2G310758 or GRMZM2G114394 or GRMZM2G069016 or GRMZM2G114394 or GRMZM2G141461 or GRMZM2G114394 or GRMZM2G381739 or GRMZM2G114394 or GRMZM2G414621 or GRMZM2G114394 or ocl5a or GRMZM2G114394 or GRMZM2G151444 or GRMZM2G114394 or GRMZM2G022679 or GRMZM2G114394 or GRMZM2G152057 or GRMZM2G114394 or GRMZM2G064473 or GRMZM2G114394 or GRMZM5G848138 or GRMZM2G114394 or GRMZM2G065073 or GRMZM2G114394 or GRMZM2G169704 or GRMZM2G476049 or GRMZM2G099452 or GRMZM2G476049 or GRMZM2G097043 or GRMZM2G476049 or GRMZM2G390489 or GRMZM2G476049 or GRMZM2G055585 or GRMZM2G476049 or GRMZM2G080825 or GRMZM2G476049 or AC198700.2_FGP004 or GRMZM2G476049 or GRMZM2G703211 or GRMZM2G476049 or GRMZM2G118063 or GRMZM2G476049 or GRMZM2G017856 or GRMZM2G476049 or GRMZM2G063478 or GRMZM2G476049 or GRMZM5G863550 or GRMZM2G476049 or GRMZM2G341698 or GRMZM2G476049 or GRMZM2G095115 or GRMZM2G476049 or GRMZM2G139600 or GRMZM2G476049 or GRMZM2G416622 or GRMZM2G476049 or GRMZM2G128333 or GRMZM2G476049 or GRMZM2G063672 or GRMZM2G476049 or GRMZM2G050003 or GRMZM2G476049 or GRMZM2G031724 or GRMZM2G476049 or GRMZM2G105682 or GRMZM2G476049 or GRMZM5G868168 or GRMZM2G476049 or GRMZM2G177142 or GRMZM2G476049 or GRMZM2G153666 or GRMZM2G476049 or GRMZM2G310758 or GRMZM2G476049 or GRMZM2G069016 or GRMZM2G476049 or GRMZM2G141461 or GRMZM2G476049 or GRMZM2G381739 or GRMZM2G476049 or GRMZM2G414621 or GRMZM2G476049 or ocl5a or GRMZM2G476049 or GRMZM2G151444 or GRMZM2G476049 or GRMZM2G022679 or GRMZM2G476049 or GRMZM2G152057 or GRMZM2G476049 or GRMZM2G064473 or GRMZM2G476049 or GRMZM5G848138 or GRMZM2G476049 or GRMZM2G065073 or GRMZM2G476049 or GRMZM2G169704 or GRMZM2G099452 or GRMZM2G097043 or GRMZM2G099452 or GRMZM2G390489 or GRMZM2G099452 or GRMZM2G055585 or GRMZM2G099452 or GRMZM2G080825 or GRMZM2G099452 or AC198700.2_FGP004 or GRMZM2G099452 or GRMZM2G703211 or GRMZM2G099452 or GRMZM2G118063 or GRMZM2G099452 or GRMZM2G017856 or GRMZM2G099452 or GRMZM2G063478 or GRMZM2G099452 or GRMZM5G863550 or GRMZM2G099452 or GRMZM2G341698 or GRMZM2G099452 or GRMZM2G095115 or GRMZM2G099452 or GRMZM2G139600 or GRMZM2G099452 or GRMZM2G416622 or GRMZM2G099452 or GRMZM2G128333 or GRMZM2G099452 or GRMZM2G063672 or GRMZM2G099452 or GRMZM2G050003 or GRMZM2G099452 or GRMZM2G031724 or GRMZM2G099452 or GRMZM2G105682 or GRMZM2G099452 or GRMZM5G868168 or GRMZM2G099452 or GRMZM2G177142 or GRMZM2G099452 or GRMZM2G153666 or GRMZM2G099452 or GRMZM2G310758 or GRMZM2G099452 or GRMZM2G069016 or GRMZM2G099452 or GRMZM2G141461 or GRMZM2G099452 or GRMZM2G381739 or GRMZM2G099452 or GRMZM2G414621 or GRMZM2G099452 or ocl5a or GRMZM2G099452 or GRMZM2G151444 or GRMZM2G099452 or GRMZM2G022679 or GRMZM2G099452 or GRMZM2G152057 or GRMZM2G099452 or GRMZM2G064473 or GRMZM2G099452 or GRMZM5G848138 or GRMZM2G099452 or GRMZM2G065073 or GRMZM2G099452 or GRMZM2G169704 or GRMZM2G097043 or GRMZM2G390489 or GRMZM2G097043 or GRMZM2G055585 or GRMZM2G097043 or GRMZM2G080825 or GRMZM2G097043 or AC198700.2_FGP004 or GRMZM2G097043 or GRMZM2G703211 or GRMZM2G097043 or GRMZM2G118063 or GRMZM2G097043 or GRMZM2G017856 or GRMZM2G097043 or GRMZM2G063478 or GRMZM2G097043 or GRMZM5G863550 or GRMZM2G097043 or GRMZM2G341698 or GRMZM2G097043 or GRMZM2G095115 or GRMZM2G097043 or GRMZM2G139600 or GRMZM2G097043 or GRMZM2G416622 or GRMZM2G097043 or GRMZM2G128333 or GRMZM2G097043 or GRMZM2G063672 or GRMZM2G097043 or GRMZM2G050003 or GRMZM2G097043 or GRMZM2G031724 or GRMZM2G097043 or GRMZM2G105682 or GRMZM2G097043 or GRMZM5G868168 or GRMZM2G097043 or GRMZM2G177142 or GRMZM2G097043 or GRMZM2G153666 or GRMZM2G097043 or GRMZM2G310758 or GRMZM2G097043 or GRMZM2G069016 or GRMZM2G097043 or GRMZM2G141461 or GRMZM2G097043 or GRMZM2G381739 or GRMZM2G097043 or GRMZM2G414621 or GRMZM2G097043 or ocl5a or GRMZM2G097043 or GRMZM2G151444 or GRMZM2G097043 or GRMZM2G022679 or GRMZM2G097043 or GRMZM2G152057 or GRMZM2G097043 or GRMZM2G064473 or GRMZM2G097043 or GRMZM5G848138 or GRMZM2G097043 or GRMZM2G065073 or GRMZM2G097043 or GRMZM2G169704 or GRMZM2G390489 or GRMZM2G055585 or GRMZM2G390489 or GRMZM2G080825 or GRMZM2G390489 or AC198700.2_FGP004 or GRMZM2G390489 or GRMZM2G703211 or GRMZM2G390489 or GRMZM2G118063 or GRMZM2G390489 or GRMZM2G017856 or GRMZM2G390489 or GRMZM2G063478 or GRMZM2G390489 or GRMZM5G863550 or GRMZM2G390489 or GRMZM2G341698 or GRMZM2G390489 or GRMZM2G095115 or GRMZM2G390489 or GRMZM2G139600 or GRMZM2G390489 or GRMZM2G416622 or GRMZM2G390489 or GRMZM2G128333 or GRMZM2G390489 or GRMZM2G063672 or GRMZM2G390489 or GRMZM2G050003 or GRMZM2G390489 or GRMZM2G031724 or GRMZM2G390489 or GRMZM2G105682 or GRMZM2G390489 or GRMZM5G868168 or GRMZM2G390489 or GRMZM2G177142 or GRMZM2G390489 or GRMZM2G153666 or GRMZM2G390489 or GRMZM2G310758 or GRMZM2G390489 or GRMZM2G069016 or GRMZM2G390489 or GRMZM2G141461 or GRMZM2G390489 or GRMZM2G381739 or GRMZM2G390489 or GRMZM2G414621 or GRMZM2G390489 or ocl5a or GRMZM2G390489 or GRMZM2G151444 or GRMZM2G390489 or GRMZM2G022679 or GRMZM2G390489 or GRMZM2G152057 or GRMZM2G390489 or GRMZM2G064473 or GRMZM2G390489 or GRMZM5G848138 or GRMZM2G390489 or GRMZM2G065073 or GRMZM2G390489 or GRMZM2G169704 or GRMZM2G055585 or GRMZM2G080825 or GRMZM2G055585 or AC198700.2_FGP004 or GRMZM2G055585 or GRMZM2G703211 or GRMZM2G055585 or GRMZM2G118063 or GRMZM2G055585 or GRMZM2G017856 or GRMZM2G055585 or GRMZM2G063478 or GRMZM2G055585 or GRMZM5G863550 or GRMZM2G055585 or GRMZM2G341698 or GRMZM2G055585 or GRMZM2G095115 or GRMZM2G055585 or GRMZM2G139600 or GRMZM2G055585 or GRMZM2G416622 or GRMZM2G055585 or GRMZM2G128333 or GRMZM2G055585 or GRMZM2G063672 or GRMZM2G055585 or GRMZM2G050003 or GRMZM2G055585 or GRMZM2G031724 or GRMZM2G055585 or GRMZM2G105682 or GRMZM2G055585 or GRMZM5G868168 or GRMZM2G055585 or GRMZM2G177142 or GRMZM2G055585 or GRMZM2G153666 or GRMZM2G055585 or GRMZM2G310758 or GRMZM2G055585 or GRMZM2G069016 or GRMZM2G055585 or GRMZM2G141461 or GRMZM2G055585 or GRMZM2G381739 or GRMZM2G055585 or GRMZM2G414621 or GRMZM2G055585 or ocl5a or GRMZM2G055585 or GRMZM2G151444 or GRMZM2G055585 or GRMZM2G022679 or GRMZM2G055585 or GRMZM2G152057 or GRMZM2G055585 or GRMZM2G064473 or GRMZM2G055585 or GRMZM5G848138 or GRMZM2G055585 or GRMZM2G065073 or GRMZM2G055585 or GRMZM2G169704 or GRMZM2G080825 or AC198700.2_FGP004 or GRMZM2G080825 or GRMZM2G703211 or GRMZM2G080825 or GRMZM2G118063 or GRMZM2G080825 or GRMZM2G017856 or GRMZM2G080825 or GRMZM2G063478 or GRMZM2G080825 or GRMZM5G863550 or GRMZM2G080825 or GRMZM2G341698 or GRMZM2G080825 or GRMZM2G095115 or GRMZM2G080825 or GRMZM2G139600 or GRMZM2G080825 or GRMZM2G416622 or GRMZM2G080825 or GRMZM2G128333 or GRMZM2G080825 or GRMZM2G063672 or GRMZM2G080825 or GRMZM2G050003 or GRMZM2G080825 or GRMZM2G031724 or GRMZM2G080825 or GRMZM2G105682 or GRMZM2G080825 or GRMZM5G868168 or GRMZM2G080825 or GRMZM2G177142 or GRMZM2G080825 or GRMZM2G153666 or GRMZM2G080825 or GRMZM2G310758 or GRMZM2G080825 or GRMZM2G069016 or GRMZM2G080825 or GRMZM2G141461 or GRMZM2G080825 or GRMZM2G381739 or GRMZM2G080825 or GRMZM2G414621 or GRMZM2G080825 or ocl5a or GRMZM2G080825 or GRMZM2G151444 or GRMZM2G080825 or GRMZM2G022679 or GRMZM2G080825 or GRMZM2G152057 or GRMZM2G080825 or GRMZM2G064473 or GRMZM2G080825 or GRMZM5G848138 or GRMZM2G080825 or GRMZM2G065073 or GRMZM2G080825 or GRMZM2G169704 or AC198700.2_FGP004 or GRMZM2G703211 or AC198700.2_FGP004 or GRMZM2G118063 or AC198700.2_FGP004 or GRMZM2G017856 or AC198700.2_FGP004 or GRMZM2G063478 or AC198700.2_FGP004 or GRMZM5G863550 or AC198700.2_FGP004 or GRMZM2G341698 or AC198700.2_FGP004 or GRMZM2G095115 or AC198700.2_FGP004 or GRMZM2G139600 or AC198700.2_FGP004 or GRMZM2G416622 or AC198700.2_FGP004 or GRMZM2G128333 or AC198700.2_FGP004 or GRMZM2G063672 or AC198700.2_FGP004 or GRMZM2G050003 or AC198700.2_FGP004 or GRMZM2G031724 or AC198700.2_FGP004 or GRMZM2G105682 or AC198700.2_FGP004 or GRMZM5G868168 or AC198700.2_FGP004 or GRMZM2G177142 or AC198700.2_FGP004 or GRMZM2G153666 or AC198700.2_FGP004 or GRMZM2G310758 or AC198700.2_FGP004 or GRMZM2G069016 or AC198700.2_FGP004 or GRMZM2G141461 or AC198700.2_FGP004 or GRMZM2G381739 or AC198700.2_FGP004 or GRMZM2G414621 or AC198700.2_FGP004 or ocl5a or AC198700.2_FGP004 or GRMZM2G151444 or AC198700.2_FGP004 or GRMZM2G022679 or AC198700.2_FGP004 or GRMZM2G152057 or AC198700.2_FGP004 or GRMZM2G064473 or AC198700.2_FGP004 or GRMZM5G848138 or AC198700.2_FGP004 or GRMZM2G065073 or AC198700.2_FGP004 or GRMZM2G169704 or GRMZM2G703211 or GRMZM2G118063 or GRMZM2G703211 or GRMZM2G017856 or GRMZM2G703211 or GRMZM2G063478 or GRMZM2G703211 or GRMZM5G863550 or GRMZM2G703211 or GRMZM2G341698 or GRMZM2G703211 or GRMZM2G095115 or GRMZM2G703211 or GRMZM2G139600 or GRMZM2G703211 or GRMZM2G416622 or GRMZM2G703211 or GRMZM2G128333 or GRMZM2G703211 or GRMZM2G063672 or GRMZM2G703211 or GRMZM2G050003 or GRMZM2G703211 or GRMZM2G031724 or GRMZM2G703211 or GRMZM2G105682 or GRMZM2G703211 or GRMZM5G868168 or GRMZM2G703211 or GRMZM2G177142 or GRMZM2G703211 or GRMZM2G153666 or GRMZM2G703211 or GRMZM2G310758 or GRMZM2G703211 or GRMZM2G069016 or GRMZM2G703211 or GRMZM2G141461 or GRMZM2G703211 or GRMZM2G381739 or GRMZM2G703211 or GRMZM2G414621 or GRMZM2G703211 or ocl5a or GRMZM2G703211 or GRMZM2G151444 or GRMZM2G703211 or GRMZM2G022679 or GRMZM2G703211 or GRMZM2G152057 or GRMZM2G703211 or GRMZM2G064473 or GRMZM2G703211 or GRMZM5G848138 or GRMZM2G703211 or GRMZM2G065073 or GRMZM2G703211 or GRMZM2G169704 or GRMZM2G118063 or GRMZM2G017856 or GRMZM2G118063 or GRMZM2G063478 or GRMZM2G118063 or GRMZM5G863550 or GRMZM2G118063 or GRMZM2G341698 or GRMZM2G118063 or GRMZM2G095115 or GRMZM2G118063 or GRMZM2G139600 or GRMZM2G118063 or GRMZM2G416622 or GRMZM2G118063 or GRMZM2G128333 or GRMZM2G118063 or GRMZM2G063672 or GRMZM2G118063 or GRMZM2G050003 or GRMZM2G118063 or GRMZM2G031724 or GRMZM2G118063 or GRMZM2G105682 or GRMZM2G118063 or GRMZM5G868168 or GRMZM2G118063 or GRMZM2G177142 or GRMZM2G118063 or GRMZM2G153666 or GRMZM2G118063 or GRMZM2G310758 or GRMZM2G118063 or GRMZM2G069016 or GRMZM2G118063 or GRMZM2G141461 or GRMZM2G118063 or GRMZM2G381739 or GRMZM2G118063 or GRMZM2G414621 or GRMZM2G118063 or ocl5a or GRMZM2G118063 or GRMZM2G151444 or GRMZM2G118063 or GRMZM2G022679 or GRMZM2G118063 or GRMZM2G152057 or GRMZM2G118063 or GRMZM2G064473 or GRMZM2G118063 or GRMZM5G848138 or GRMZM2G118063 or GRMZM2G065073 or GRMZM2G118063 or GRMZM2G169704 or GRMZM2G017856 or GRMZM2G063478 or GRMZM2G017856 or GRMZM5G863550 or GRMZM2G017856 or GRMZM2G341698 or GRMZM2G017856 or GRMZM2G095115 or GRMZM2G017856 or GRMZM2G139600 or GRMZM2G017856 or GRMZM2G416622 or GRMZM2G017856 or GRMZM2G128333 or GRMZM2G017856 or GRMZM2G063672 or GRMZM2G017856 or GRMZM2G050003 or GRMZM2G017856 or GRMZM2G031724 or GRMZM2G017856 or GRMZM2G105682 or GRMZM2G017856 or GRMZM5G868168 or GRMZM2G017856 or GRMZM2G177142 or GRMZM2G017856 or GRMZM2G153666 or GRMZM2G017856 or GRMZM2G310758 or GRMZM2G017856 or GRMZM2G069016 or GRMZM2G017856 or GRMZM2G141461 or GRMZM2G017856 or GRMZM2G381739 or GRMZM2G017856 or GRMZM2G414621 or GRMZM2G017856 or ocl5a or GRMZM2G017856 or GRMZM2G151444 or GRMZM2G017856 or GRMZM2G022679 or GRMZM2G017856 or GRMZM2G152057 or GRMZM2G017856 or GRMZM2G064473 or GRMZM2G017856 or GRMZM5G848138 or GRMZM2G017856 or GRMZM2G065073 or GRMZM2G017856 or GRMZM2G169704 or GRMZM2G063478 or GRMZM5G863550 or GRMZM2G063478 or GRMZM2G341698 or GRMZM2G063478 or GRMZM2G095115 or GRMZM2G063478 or GRMZM2G139600 or GRMZM2G063478 or GRMZM2G416622 or GRMZM2G063478 or GRMZM2G128333 or GRMZM2G063478 or GRMZM2G063672 or GRMZM2G063478 or GRMZM2G050003 or GRMZM2G063478 or GRMZM2G031724 or GRMZM2G063478 or GRMZM2G105682 or GRMZM2G063478 or GRMZM5G868168 or GRMZM2G063478 or GRMZM2G177142 or GRMZM2G063478 or GRMZM2G153666 or GRMZM2G063478 or GRMZM2G310758 or GRMZM2G063478 or GRMZM2G069016 or GRMZM2G063478 or GRMZM2G141461 or GRMZM2G063478 or GRMZM2G381739 or GRMZM2G063478 or GRMZM2G414621 or GRMZM2G063478 or ocl5a or GRMZM2G063478 or GRMZM2G151444 or GRMZM2G063478 or GRMZM2G022679 or GRMZM2G063478 or GRMZM2G152057 or GRMZM2G063478 or GRMZM2G064473 or GRMZM2G063478 or GRMZM5G848138 or GRMZM2G063478 or GRMZM2G065073 or GRMZM2G063478 or GRMZM2G169704 or GRMZM5G863550 or GRMZM2G341698 or GRMZM5G863550 or GRMZM2G095115 or GRMZM5G863550 or GRMZM2G139600 or GRMZM5G863550 or GRMZM2G416622 or GRMZM5G863550 or GRMZM2G128333 or GRMZM5G863550 or GRMZM2G063672 or GRMZM5G863550 or GRMZM2G050003 or GRMZM5G863550 or GRMZM2G031724 or GRMZM5G863550 or GRMZM2G105682 or GRMZM5G863550 or GRMZM5G868168 or GRMZM5G863550 or GRMZM2G177142 or GRMZM5G863550 or GRMZM2G153666 or GRMZM5G863550 or GRMZM2G310758 or GRMZM5G863550 or GRMZM2G069016 or GRMZM5G863550 or GRMZM2G141461 or GRMZM5G863550 or GRMZM2G381739 or GRMZM5G863550 or GRMZM2G414621 or GRMZM5G863550 or ocl5a or GRMZM5G863550 or GRMZM2G151444 or GRMZM5G863550 or GRMZM2G022679 or GRMZM5G863550 or GRMZM2G152057 or GRMZM5G863550 or GRMZM2G064473 or GRMZM5G863550 or GRMZM5G848138 or GRMZM5G863550 or GRMZM2G065073 or GRMZM5G863550 or GRMZM2G169704 or GRMZM2G341698 or GRMZM2G095115 or GRMZM2G341698 or GRMZM2G139600 or GRMZM2G341698 or GRMZM2G416622 or GRMZM2G341698 or GRMZM2G128333 or GRMZM2G341698 or GRMZM2G063672 or GRMZM2G341698 or GRMZM2G050003 or GRMZM2G341698 or GRMZM2G031724 or GRMZM2G341698 or GRMZM2G105682 or GRMZM2G341698 or GRMZM5G868168 or GRMZM2G341698 or GRMZM2G177142 or GRMZM2G341698 or GRMZM2G153666 or GRMZM2G341698 or GRMZM2G310758 or GRMZM2G341698 or GRMZM2G069016 or GRMZM2G341698 or GRMZM2G141461 or GRMZM2G341698 or GRMZM2G381739 or GRMZM2G341698 or GRMZM2G414621 or GRMZM2G341698 or ocl5a or GRMZM2G341698 or GRMZM2G151444 or GRMZM2G341698 or GRMZM2G022679 or GRMZM2G341698 or GRMZM2G152057 or GRMZM2G341698 or GRMZM2G064473 or GRMZM2G341698 or GRMZM5G848138 or GRMZM2G341698 or GRMZM2G065073 or GRMZM2G341698 or GRMZM2G169704 or GRMZM2G095115 or GRMZM2G139600 or GRMZM2G095115 or GRMZM2G416622 or GRMZM2G095115 or GRMZM2G128333 or GRMZM2G095115 or GRMZM2G063672 or GRMZM2G095115 or GRMZM2G050003 or GRMZM2G095115 or GRMZM2G031724 or GRMZM2G095115 or GRMZM2G105682 or GRMZM2G095115 or GRMZM5G868168 or GRMZM2G095115 or GRMZM2G177142 or GRMZM2G095115 or GRMZM2G153666 or GRMZM2G095115 or GRMZM2G310758 or GRMZM2G095115 or GRMZM2G069016 or GRMZM2G095115 or GRMZM2G141461 or GRMZM2G095115 or GRMZM2G381739 or GRMZM2G095115 or GRMZM2G414621 or GRMZM2G095115 or ocl5a or GRMZM2G095115 or GRMZM2G151444 or GRMZM2G095115 or GRMZM2G022679 or GRMZM2G095115 or GRMZM2G152057 or GRMZM2G095115 or GRMZM2G064473 or GRMZM2G095115 or GRMZM5G848138 or GRMZM2G095115 or GRMZM2G065073 or GRMZM2G095115 or GRMZM2G169704 or GRMZM2G139600 or GRMZM2G416622 or GRMZM2G139600 or GRMZM2G128333 or GRMZM2G139600 or GRMZM2G063672 or GRMZM2G139600 or GRMZM2G050003 or GRMZM2G139600 or GRMZM2G031724 or GRMZM2G139600 or GRMZM2G105682 or GRMZM2G139600 or GRMZM5G868168 or GRMZM2G139600 or GRMZM2G177142 or GRMZM2G139600 or GRMZM2G153666 or GRMZM2G139600 or GRMZM2G310758 or GRMZM2G139600 or GRMZM2G069016 or GRMZM2G139600 or GRMZM2G141461 or GRMZM2G139600 or GRMZM2G381739 or GRMZM2G139600 or GRMZM2G414621 or GRMZM2G139600 or ocl5a or GRMZM2G139600 or GRMZM2G151444 or GRMZM2G139600 or GRMZM2G022679 or GRMZM2G139600 or GRMZM2G152057 or GRMZM2G139600 or GRMZM2G064473 or GRMZM2G139600 or GRMZM5G848138 or GRMZM2G139600 or GRMZM2G065073 or GRMZM2G139600 or GRMZM2G169704 or GRMZM2G416622 or GRMZM2G128333 or GRMZM2G416622 or GRMZM2G063672 or GRMZM2G416622 or GRMZM2G050003 or GRMZM2G416622 or GRMZM2G031724 or GRMZM2G416622 or GRMZM2G105682 or GRMZM2G416622 or GRMZM5G868168 or GRMZM2G416622 or GRMZM2G177142 or GRMZM2G416622 or GRMZM2G153666 or GRMZM2G416622 or GRMZM2G310758 or GRMZM2G416622 or GRMZM2G069016 or GRMZM2G416622 or GRMZM2G141461 or GRMZM2G416622 or GRMZM2G381739 or GRMZM2G416622 or GRMZM2G414621 or GRMZM2G416622 or ocl5a or GRMZM2G416622 or GRMZM2G151444 or GRMZM2G416622 or GRMZM2G022679 or GRMZM2G416622 or GRMZM2G152057 or GRMZM2G416622 or GRMZM2G064473 or GRMZM2G416622 or GRMZM5G848138 or GRMZM2G416622 or GRMZM2G065073 or GRMZM2G416622 or GRMZM2G169704 or GRMZM2G128333 or GRMZM2G063672 or GRMZM2G128333 or GRMZM2G050003 or GRMZM2G128333 or GRMZM2G031724 or GRMZM2G128333 or GRMZM2G105682 or GRMZM2G128333 or GRMZM5G868168 or GRMZM2G128333 or GRMZM2G177142 or GRMZM2G128333 or GRMZM2G153666 or GRMZM2G128333 or GRMZM2G310758 or GRMZM2G128333 or GRMZM2G069016 or GRMZM2G128333 or GRMZM2G141461 or GRMZM2G128333 or GRMZM2G381739 or GRMZM2G128333 or GRMZM2G414621 or GRMZM2G128333 or ocl5a or GRMZM2G128333 or GRMZM2G151444 or GRMZM2G128333 or GRMZM2G022679 or GRMZM2G128333 or GRMZM2G152057 or GRMZM2G128333 or GRMZM2G064473 or GRMZM2G128333 or GRMZM5G848138 or GRMZM2G128333 or GRMZM2G065073 or GRMZM2G128333 or GRMZM2G169704 or GRMZM2G063672 or GRMZM2G050003 or GRMZM2G063672 or GRMZM2G031724 or GRMZM2G063672 or GRMZM2G105682 or GRMZM2G063672 or GRMZM5G868168 or GRMZM2G063672 or GRMZM2G177142 or GRMZM2G063672 or GRMZM2G153666 or GRMZM2G063672 or GRMZM2G310758 or GRMZM2G063672 or GRMZM2G069016 or GRMZM2G063672 or GRMZM2G141461 or GRMZM2G063672 or GRMZM2G381739 or GRMZM2G063672 or GRMZM2G414621 or GRMZM2G063672 or ocl5a or GRMZM2G063672 or GRMZM2G151444 or GRMZM2G063672 or GRMZM2G022679 or GRMZM2G063672 or GRMZM2G152057 or GRMZM2G063672 or GRMZM2G064473 or GRMZM2G063672 or GRMZM5G848138 or GRMZM2G063672 or GRMZM2G065073 or GRMZM2G063672 or GRMZM2G169704 or GRMZM2G050003 or GRMZM2G031724 or GRMZM2G050003 or GRMZM2G105682 or GRMZM2G050003 or GRMZM5G868168 or GRMZM2G050003 or GRMZM2G177142 or GRMZM2G050003 or GRMZM2G153666 or GRMZM2G050003 or GRMZM2G310758 or GRMZM2G050003 or GRMZM2G069016 or GRMZM2G050003 or GRMZM2G141461 or GRMZM2G050003 or GRMZM2G381739 or GRMZM2G050003 or GRMZM2G414621 or GRMZM2G050003 or ocl5a or GRMZM2G050003 or GRMZM2G151444 or GRMZM2G050003 or GRMZM2G022679 or GRMZM2G050003 or GRMZM2G152057 or GRMZM2G050003 or GRMZM2G064473 or GRMZM2G050003 or GRMZM5G848138 or GRMZM2G050003 or GRMZM2G065073 or GRMZM2G050003 or GRMZM2G169704 or GRMZM2G031724 or GRMZM2G105682 or GRMZM2G031724 or GRMZM5G868168 or GRMZM2G031724 or GRMZM2G177142 or GRMZM2G031724 or GRMZM2G153666 or GRMZM2G031724 or GRMZM2G310758 or GRMZM2G031724 or GRMZM2G069016 or GRMZM2G031724 or GRMZM2G141461 or GRMZM2G031724 or GRMZM2G381739 or GRMZM2G031724 or GRMZM2G414621 or GRMZM2G031724 or ocl5a or GRMZM2G031724 or GRMZM2G151444 or GRMZM2G031724 or GRMZM2G022679 or GRMZM2G031724 or GRMZM2G152057 or GRMZM2G031724 or GRMZM2G064473 or GRMZM2G031724 or GRMZM5G848138 or GRMZM2G031724 or GRMZM2G065073 or GRMZM2G031724 or GRMZM2G169704 or GRMZM2G105682 or GRMZM5G868168 or GRMZM2G105682 or GRMZM2G177142 or GRMZM2G105682 or GRMZM2G153666 or GRMZM2G105682 or GRMZM2G310758 or GRMZM2G105682 or GRMZM2G069016 or GRMZM2G105682 or GRMZM2G141461 or GRMZM2G105682 or GRMZM2G381739 or GRMZM2G105682 or GRMZM2G414621 or GRMZM2G105682 or ocl5a or GRMZM2G105682 or GRMZM2G151444 or GRMZM2G105682 or GRMZM2G022679 or GRMZM2G105682 or GRMZM2G152057 or GRMZM2G105682 or GRMZM2G064473 or GRMZM2G105682 or GRMZM5G848138 or GRMZM2G105682 or GRMZM2G065073 or GRMZM2G105682 or GRMZM2G169704 or GRMZM5G868168 or GRMZM2G177142 or GRMZM5G868168 or GRMZM2G153666 or GRMZM5G868168 or GRMZM2G310758 or GRMZM5G868168 or GRMZM2G069016 or GRMZM5G868168 or GRMZM2G141461 or GRMZM5G868168 or GRMZM2G381739 or GRMZM5G868168 or GRMZM2G414621 or GRMZM5G868168 or ocl5a or GRMZM5G868168 or GRMZM2G151444 or GRMZM5G868168 or GRMZM2G022679 or GRMZM5G868168 or GRMZM2G152057 or GRMZM5G868168 or GRMZM2G064473 or GRMZM5G868168 or GRMZM5G848138 or GRMZM5G868168 or GRMZM2G065073 or GRMZM5G868168 or GRMZM2G169704 or GRMZM2G177142 or GRMZM2G153666 or GRMZM2G177142 or GRMZM2G310758 or GRMZM2G177142 or GRMZM2G069016 or GRMZM2G177142 or GRMZM2G141461 or GRMZM2G177142 or GRMZM2G381739 or GRMZM2G177142 or GRMZM2G414621 or GRMZM2G177142 or ocl5a or GRMZM2G177142 or GRMZM2G151444 or GRMZM2G177142 or GRMZM2G022679 or GRMZM2G177142 or GRMZM2G152057 or GRMZM2G177142 or GRMZM2G064473 or GRMZM2G177142 or GRMZM5G848138 or GRMZM2G177142 or GRMZM2G065073 or GRMZM2G177142 or GRMZM2G169704 or GRMZM2G153666 or GRMZM2G310758 or GRMZM2G153666 or GRMZM2G069016 or GRMZM2G153666 or GRMZM2G141461 or GRMZM2G153666 or GRMZM2G381739 or GRMZM2G153666 or GRMZM2G414621 or GRMZM2G153666 or ocl5a or GRMZM2G153666 or GRMZM2G151444 or GRMZM2G153666 or GRMZM2G022679 or GRMZM2G153666 or GRMZM2G152057 or GRMZM2G153666 or GRMZM2G064473 or GRMZM2G153666 or GRMZM5G848138 or GRMZM2G153666 or GRMZM2G065073 or GRMZM2G153666 or GRMZM2G169704 or GRMZM2G310758 or GRMZM2G069016 or GRMZM2G310758 or GRMZM2G141461 or GRMZM2G310758 or GRMZM2G381739 or GRMZM2G310758 or GRMZM2G414621 or GRMZM2G310758 or ocl5a or GRMZM2G310758 or GRMZM2G151444 or GRMZM2G310758 or GRMZM2G022679 or GRMZM2G310758 or GRMZM2G152057 or GRMZM2G310758 or GRMZM2G064473 or GRMZM2G310758 or GRMZM5G848138 or GRMZM2G310758 or GRMZM2G065073 or GRMZM2G310758 or GRMZM2G169704 or GRMZM2G069016 or GRMZM2G141461 or GRMZM2G069016 or GRMZM2G381739 or GRMZM2G069016 or GRMZM2G414621 or GRMZM2G069016 or ocl5a or GRMZM2G069016 or GRMZM2G151444 or GRMZM2G069016 or GRMZM2G022679 or GRMZM2G069016 or GRMZM2G152057 or GRMZM2G069016 or GRMZM2G064473 or GRMZM2G069016 or GRMZM5G848138 or GRMZM2G069016 or GRMZM2G065073 or GRMZM2G069016 or GRMZM2G169704 or GRMZM2G141461 or GRMZM2G381739 or GRMZM2G141461 or GRMZM2G414621 or GRMZM2G141461 or ocl5a or GRMZM2G141461 or GRMZM2G151444 or GRMZM2G141461 or GRMZM2G022679 or GRMZM2G141461 or GRMZM2G152057 or GRMZM2G141461 or GRMZM2G064473 or GRMZM2G141461 or GRMZM5G848138 or GRMZM2G141461 or GRMZM2G065073 or GRMZM2G141461 or GRMZM2G169704 or GRMZM2G381739 or GRMZM2G414621 or GRMZM2G381739 or ocl5a or GRMZM2G381739 or GRMZM2G151444 or GRMZM2G381739 or GRMZM2G022679 or GRMZM2G381739 or GRMZM2G152057 or GRMZM2G381739 or GRMZM2G064473 or GRMZM2G381739 or GRMZM5G848138 or GRMZM2G381739 or GRMZM2G065073 or GRMZM2G381739 or GRMZM2G169704 or GRMZM2G414621 or ocl5a or GRMZM2G414621 or GRMZM2G151444 or GRMZM2G414621 or GRMZM2G022679 or GRMZM2G414621 or GRMZM2G152057 or GRMZM2G414621 or GRMZM2G064473 or GRMZM2G414621 or GRMZM5G848138 or GRMZM2G414621 or GRMZM2G065073 or GRMZM2G414621 or GRMZM2G169704 or ocl5a or GRMZM2G151444 or ocl5a or GRMZM2G022679 or ocl5a or GRMZM2G152057 or ocl5a or GRMZM2G064473 or ocl5a or GRMZM5G848138 or ocl5a or GRMZM2G065073 or ocl5a or GRMZM2G169704 or GRMZM2G151444 or GRMZM2G022679 or GRMZM2G151444 or GRMZM2G152057 or GRMZM2G151444 or GRMZM2G064473 or GRMZM2G151444 or GRMZM5G848138 or GRMZM2G151444 or GRMZM2G065073 or GRMZM2G151444 or GRMZM2G169704 or GRMZM2G022679 or GRMZM2G152057 or GRMZM2G022679 or GRMZM2G064473 or GRMZM2G022679 or GRMZM5G848138 or GRMZM2G022679 or GRMZM2G065073 or GRMZM2G022679 or GRMZM2G169704 or GRMZM2G152057 or GRMZM2G064473 or GRMZM2G152057 or GRMZM5G848138 or GRMZM2G152057 or GRMZM2G065073 or GRMZM2G152057 or GRMZM2G169704 or GRMZM2G064473 or GRMZM5G848138 or GRMZM2G064473 or GRMZM2G065073 or GRMZM2G064473 or GRMZM2G169704 or GRMZM5G848138 or GRMZM2G065073 or GRMZM5G848138 or GRMZM2G169704 or GRMZM2G065073 or GRMZM2G169704